A KEGG organism pathway
Organism: Escherichia coli clone D i14 (Prokaryotes > Bacteria > Enterobacteria > Escherichia)
Genes are placed on KEGG's reference pathway by orthology. The organism may not use every step.

[Genes]
  wcaJ (i14_2371): putative UDP-glucose lipid carrier transferase [K03606; EC 2.7.8.31]
  wcaI (i14_2375): putative glycosyl transferase [K03208]
  wcaF (i14_2379): putative colanic acid biosynthesis [K03818; EC 2.3.1.-]
  wcaE (i14_2380): putative glycosyl transferase [K13683; EC 2.4.-.-]
  wcaC (i14_2382): putative glycosyl transferase [K13684; EC 2.4.-.-]
  wcaB (i14_2383): putative colanic acid biosynthesis [K03819; EC 2.3.1.-]
  wcaA (i14_2384): putative glycosyl transferase [K25875]
  wcaL (i14_2368): putative colanic acid biosynthesis glycosyltransferase [K16703; EC 2.4.-.-]
  wcaK (i14_2369): putative pyruvyl transferase [K16710]
  rfe (i14_4297): undecaprenyl-phosphate [K02851; EC 2.7.8.33, 2.7.8.35]
  wecG (i14_4309): putative UDP-N-acetyl-D-mannosaminuronic acid transferase [K02852; EC 2.4.1.180]
  i14_4307: 4-alpha-L-fucosyltransferase [K12582; EC 2.4.1.325]
  ycdQ (i14_1061): N-glycosyltransferase PgaC [K11936; EC 2.4.1.-]
  ycdP (i14_1060): hypothetical protein [K11937]
  cysE (i14_4093): serine acetyltransferase [K00640; EC 2.3.1.30]

The pathway described above: Exopolysaccharide biosynthesis - Escherichia coli clone D i14
KEGG pathway elc00543
Class: Metabolism > Glycan biosynthesis and metabolism
